Mycobacterium_tuberculosis_H37Rv_SEED_model (yw595/SEED): Terpenoid backbone biosynthesis
Organism: Mycobacterium tuberculosis H37Rv
9 reactions and 7 genes.
The model file names no subsystems; reactions are grouped by the subsystem or pathway that their identifiers have in BiGG, VMH, KEGG or MetaCyc, so a group may be only a fragment of its pathway.

- NADH + H+ + 1-Hydroxy-2-methyl-2-butenyl 4-diphosphate -> H2O + NAD + Isopentenyldiphosphate in the cytosol. 1-hydroxy-2-methyl-2-(E)-butenyl 4-diphosphate reductase (ipdp) (EC 1.17.1.2), encoded by (peg.1112) or (peg.3385).
- Isopentenyldiphosphate <-> DMAPP in the cytosol. Isopentenyl-diphosphate delta3-delta2-isomerase (EC 5.3.3.2), encoded by peg.1747.
- NADH + H+ + 1-Hydroxy-2-methyl-2-butenyl 4-diphosphate -> H2O + NAD + DMAPP in the cytosol. 1-hydroxy-2-methyl-2-(E)-butenyl 4-diphosphate reductase (dmpp) (EC 1.17.1.2), encoded by (peg.1112) or (peg.3385).
- NADPH + H+ + 1-Hydroxy-2-methyl-2-butenyl 4-diphosphate -> H2O + NADP + Isopentenyldiphosphate in the cytosol. isopentenyl-diphosphate:NAD(P)+ oxidoreductase (EC 1.17.1.2), encoded by (peg.1112) or (peg.3385).
- NADPH + H+ + 1-Hydroxy-2-methyl-2-butenyl 4-diphosphate -> H2O + NADP + DMAPP in the cytosol. dimethyallyl diphosphate:NADP+ oxidoreductase (EC 1.17.1.2), encoded by (peg.1112) or (peg.3385).
- NADP + 2-C-methyl-D-erythritol4-phosphate <-> NADPH + H+ + 1-deoxy-D-xylulose5-phosphate in the cytosol. 1-Deoxy-D-xylulose-5-phosphate isomeroreductase (EC 1.1.1.267), encoded by peg.2872.
- CTP + 2-C-methyl-D-erythritol4-phosphate <-> PPi + 4--cytidine5-diphospho-2-C-methyl-D-erythritol in the cytosol. CTP: 2-C-Methyl-D-erythritol 4-phosphate cytidylyltransferase (EC 2.7.7.60), encoded by peg.3585.
- ATP + 4--cytidine5-diphospho-2-C-methyl-D-erythritol <-> ADP + 2-phospho-4--cytidine5-diphospho-2-C-methyl-D-erythritol in the cytosol. ATP: 4-(Cytidine 5'-diphospho)-2-C-methyl-D-erythritol (EC 2.7.1.148), encoded by peg.1013.
- 2-phospho-4--cytidine5-diphospho-2-C-methyl-D-erythritol <-> CMP + 2-C-methyl-D-erythritol2-4-cyclodiphosphate in the cytosol. 2-Phospho-4-(cytidine 5'-diphospho)-2-C-methyl-D-erythritol (EC 4.6.1.12), encoded by peg.3584.